One subsystem of Veillonella dispar ATCC 17748 (cgj-tang/MAMBO_MCMC_run), a genome-scale metabolic model of Veillonella dispar ATCC 17748: 92 reactions and 11 genes.
The model file names no subsystems; reactions are grouped by the subsystem or pathway that their identifiers have in BiGG, VMH, KEGG or MetaCyc, so a group may be only a fragment of its pathway.

- 3-Hydroxypropanal + proton + Nicotinamide adenine dinucleotide - reduced <=> Propane-1,3-diol + Nicotinamide adenine dinucleotide in the cytosol. 1,3-propanediol dehydrogenase, reversible (EC 1.1.1.202), encoded by g.2193.peg.1757 [g4] or g.2193.peg.1757 [g4].
- 14-methyl-hexa-decanoyl-ACP + Coenzyme A <=> acyl carrier protein + fa12coa,Anteiso-C17:0 CoA Anteisoheptadecanoyl-CoA in the cytosol. 14-methyl-hexa-decanoyl-ACP[acyl-carrier-protein] transferase (EC 2.3.1.180), encoded by g.2193.peg.1120 [g10].
- 2-methylbutanoyl-CoA(4-) + acyl carrier protein <=> 2-methylbutanoyl-ACP,2-methylbutyryl-ACP + Coenzyme A in the cytosol. 2-methylbutanoyl-CoA[acyl-carrier-protein] transferase (EC 2.3.1.180), encoded by g.2193.peg.1120 [g10].
- 12-methyl-tetra-decanoyl-ACP + Coenzyme A <=> acyl carrier protein + fa4coa,Anteiso-C15:0 CoA Anteisopentadecanoyl-CoA in the cytosol. 12-methyl-tetra-decanoyl-ACP[acyl-carrier-protein] transferase (EC 2.3.1.180), encoded by g.2193.peg.1120 [g10].
- acyl carrier protein + isobutyryl-CoA(4-) <=> 2-methylpropionyl-ACP,isobutyryl-ACP + Coenzyme A in the cytosol. 2-methylpropionyl-CoA[acyl-carrier-protein] transferase (EC 2.3.1.180), encoded by g.2193.peg.1120 [g10].
- 14-methyl-pentadecanoyl-ACP + Coenzyme A <=> acyl carrier protein + fa6coa,Iso-C16:0 CoA Isohexadecanoyl-CoA in the cytosol. 14-methyl-pentadecanoyl-ACP[acyl-carrier-protein] transferase (EC 2.3.1.180), encoded by g.2193.peg.1120 [g10].
- 15-methyl-hexa-decanoyl-ACP + Coenzyme A <=> acyl carrier protein + fa11coa, Iso-C17:0 CoA Isoheptadecanoyl-CoA in the cytosol. 15-methyl-hexa-decanoyl-ACP[acyl-carrier-protein] transferase (EC 2.3.1.180), encoded by g.2193.peg.1120 [g10].
- 13-methyl-tetra-decanoyl-ACP + Coenzyme A <=> acyl carrier protein + fa3coa,Iso-C15:0 CoA Isopentadecanoyl-CoA in the cytosol. 13-methyl-tetra-decanoyl-ACP[acyl-carrier-protein] transferase (EC 2.3.1.180), encoded by g.2193.peg.1120 [g10].
- 12-methyl-tridecanoyl-ACP + Coenzyme A <=> acyl carrier protein + fa1coa,Iso-C14:0 CoA Isotetradecanoyl-CoA in the cytosol. 12-methyl-tridecanoyl-ACP[acyl-carrier-protein] transferase (EC 2.3.1.180), encoded by g.2193.peg.1120 [g10].
- acyl carrier protein + Isovaleryl-CoA <=> 3-methylbutanoyl-ACP,isovaleryl-ACP + Coenzyme A in the cytosol. 3-methylbutanoyl-CoA[acyl-carrier-protein] transferase (EC 2.3.1.180), encoded by g.2193.peg.1120 [g10].
- Coenzyme A + Palmitoyl-ACP (n-C16:0ACP) <=> acyl carrier protein + Palmitoyl-CoA (n-C16:0CoA) in the cytosol. hexadecanoyl-ACP[acyl-carrier-protein] transferase (EC 2.3.1.180), encoded by g.2193.peg.1120 [g10].
- Coenzyme A + Octadecanoyl-ACP (n-C18:0ACP) <=> acyl carrier protein + Stearoyl-CoA (n-C18:0CoA) in the cytosol. stearyl-ACP[acyl-carrier-protein] transferase (EC 2.3.1.180), encoded by g.2193.peg.1120 [g10].
- Coenzyme A + Myristoyl-ACP (n-C14:0ACP) <=> acyl carrier protein + Tetradecanoyl-CoA (n-C14:0CoA) in the cytosol. tetradecanoyl-ACP[acyl-carrier-protein] transferase (EC 2.3.1.180), encoded by g.2193.peg.1120 [g10].
- 1-tetradecanoyl-sn-glycerol 3-phosphate + Tetradecanoyl-CoA (n-C14:0CoA) => Coenzyme A + 1,2-ditetradecanoyl-sn-glycerol 3-phosphate in the cytosol. myristoyl-1-acylglycerol-3-phosphate O-acyltransferase (EC 2.3.1.51), encoded by g.2193.peg.1036 [g37].
- CTP + proton + 1,2-ditetradecanoyl-sn-glycerol 3-phosphate => CDP-1,2-ditetradecanoylglycerol + Diphosphate in the cytosol. CDP-diacylglycerol synthetase (n-C14:0) (EC 2.7.7.41), encoded by g.2193.peg.1010 [g163].
- CDP-1,2-ditetradecanoylglycerol + L-serine => CMP + proton + phosphatidylserine (ditetradecanoyl, n-C14:0) in the cytosol. Phosphatidylserine syntase (n-C14:0) (EC 2.7.8.8), encoded by g.2193.peg.360 [g469].
- proton + phosphatidylserine (ditetradecanoyl, n-C14:0) => carbon dioxide + phosphatidylethanolamine (ditetradecanoyl, n-C14:0) in the cytosol. Phosphatidylserine decarboxylase (n-C14:0) (EC 4.1.1.65), encoded by g.2193.peg.488 [g17].
- 1-octadecanoyl-sn-glycerol 3-phosphate + Stearoyl-CoA (n-C18:0CoA) => Coenzyme A + 1,2-dioctadecanoyl-sn-glycerol 3-phosphate in the cytosol. stearoyl-1-acylglycerol-3-phosphate O-acyltransferase (EC 2.3.1.51), encoded by g.2193.peg.1036 [g37].
- CTP + proton + 1,2-dioctadecanoyl-sn-glycerol 3-phosphate => CDP-1,2-dioctadecanoylglycerol + Diphosphate in the cytosol. CDP-diacylglycerol synthetase (n-C18:0) (EC 2.7.7.41), encoded by g.2193.peg.1010 [g163].
- CDP-1,2-dioctadecanoylglycerol + Glycerol 3-phosphate => CMP + proton + Phosphatidylglycerophosphate (dioctadecanoyl, n-C18:0) in the cytosol. Phosphatidylglycerol synthase (n-C18:0) (EC 2.7.8.5), encoded by Unknown [g12].
- Water + Phosphatidylglycerophosphate (dioctadecanoyl, n-C18:0) => Phosphatidylglycerol (dioctadecanoyl, n-C18:0) + hydrogenphosphate in the cytosol. phosphatidylglycerol phosphate phosphatase (n-C18:0) (EC 3.1.3.27), encoded by Unknown [g12].
- 2 Phosphatidylglycerol (dioctadecanoyl, n-C18:0) <=> cardiolipin (tetraoctadecanoyl, n-C18:0) + Glycerol in the cytosol. stearoyl-cardiolipin synthase (EC 2.7.8.-), encoded by Unknown [g12].
- 2 Phosphatidylglycerol (14-methyl-hexadecanoyl, anteiso-C17) <=> cardiolipin (14-methyl-hexadecanoyl, anteiso-C17) + Glycerol in the cytosol. anteisoheptadecanoyl-cardiolipin synthase (EC 2.7.8.-), encoded by Unknown [g12].
- 2 Phosphatidylglycerol (15-methyl-hexadecanoyl, iso-C17) <=> cardiolipin (15-methyl-hexadecanoyl, iso-C17) + Glycerol in the cytosol. isoheptadecanoyl-cardiolipin synthase (EC 2.7.8.-), encoded by Unknown [g12].
- CDP-1,2-dioctadecanoylglycerol + L-serine => CMP + proton + phosphatidylserine (dioctadecanoyl, n-C18:0) in the cytosol. Phosphatidylserine syntase (n-C18:0) (EC 2.7.8.8), encoded by g.2193.peg.360 [g469].
- proton + phosphatidylserine (dioctadecanoyl, n-C18:0) => carbon dioxide + phosphatidylethanolamine (dioctadecanoyl, n-C18:0) in the cytosol. Phosphatidylserine decarboxylase (n-C18:0) (EC 4.1.1.65), encoded by g.2193.peg.488 [g17].
- 1-hexadecanoyl-sn-glycerol 3-phosphate + Palmitoyl-CoA (n-C16:0CoA) => Coenzyme A + 1,2-dihexadecanoyl-sn-glycerol 3-phosphate in the cytosol. palmitoyl-1-acylglycerol-3-phosphate O-acyltransferase (EC 2.3.1.51), encoded by g.2193.peg.1036 [g37].
- CTP + proton + 1,2-dihexadecanoyl-sn-glycerol 3-phosphate => CDP-1,2-dihexadecanoylglycerol + Diphosphate in the cytosol. CDP-diacylglycerol synthetase (n-C16:0) (EC 2.7.7.41), encoded by g.2193.peg.1010 [g163].
- CDP-1,2-dihexadecanoylglycerol + L-serine => CMP + proton + phosphatidylserine (dihexadecanoyl, n-C16:0) in the cytosol. Phosphatidylserine syntase (n-C16:0) (EC 2.7.8.8), encoded by g.2193.peg.360 [g469].
- proton + phosphatidylserine (dihexadecanoyl, n-C16:0) => carbon dioxide + phosphatidylethanolamine (dihexadecanoyl, n-C16:0) in the cytosol. Phosphatidylserine decarboxylase (n-C16:0) (EC 4.1.1.65), encoded by g.2193.peg.488 [g17].
- 1-isotetradecanoyl-sn-glycerol 3-phosphate (12-methyl-tridecanoyl, iso-C14) + fa1coa,Iso-C14:0 CoA Isotetradecanoyl-CoA => Coenzyme A + proton + 1,2-diisotetradecanoyl-sn-glycerol 3-phosphate (12-methyl-tridecanoyl, iso-C14) in the cytosol. isotetradecanoyl-1-acylglycerol-3-phosphate O-acyltransferase (EC 2.3.1.51), encoded by g.2193.peg.1036 [g37].
- CTP + proton + 1,2-diisotetradecanoyl-sn-glycerol 3-phosphate (12-methyl-tridecanoyl, iso-C14) => CDP-1,2-diisotetradecanoylglycerol (12-methyl-tridecanoyl, iso-C14) + Diphosphate in the cytosol. isotetradecanoyl-phosphatidate cytidylyltransferase (EC 2.7.7.41), encoded by g.2193.peg.1010 [g163].
- CDP-1,2-diisotetradecanoylglycerol (12-methyl-tridecanoyl, iso-C14) + L-serine => CMP + proton + Phosphatidylserine (12-methyl-tridecanoyl, iso-C14) in the cytosol. isotetradecanoyl-CDPdiacylglycerol-serine O-phosphatidyltransferase (EC 2.7.8.8), encoded by g.2193.peg.360 [g469].
- proton + Phosphatidylserine (12-methyl-tridecanoyl, iso-C14) => carbon dioxide + Phosphatidylethanolamine (12-methyl-tridecanoyl, iso-C14) in the cytosol. isotetradecanoyl-phosphatidylserine decarboxylase (EC 4.1.1.65), encoded by g.2193.peg.488 [g17].
- Glycerol 3-phosphate + proton + fa1coa,Iso-C14:0 CoA Isotetradecanoyl-CoA => 1-isotetradecanoyl-sn-glycerol 3-phosphate (12-methyl-tridecanoyl, iso-C14) + Coenzyme A in the cytosol. isotetradecanoyl-glycerol-3-phosphate O-acyltransferase (EC 2.3.1.15), encoded by g.2193.peg.1331 [g245] and g.2193.peg.1715 [g244].
- 1-isopentadecanoyl-sn-glycerol 3-phosphate (13-methyl-tetradecanoyl, iso-C15) + fa3coa,Iso-C15:0 CoA Isopentadecanoyl-CoA => Coenzyme A + proton + 1,2-diisopentadecanoyl-sn-glycerol 3-phosphate (13-methyl-tetradecanoyl, iso-C15) in the cytosol. isopentadecanoyl-1-acylglycerol-3-phosphate O-acyltransferase (EC 2.3.1.51), encoded by g.2193.peg.1036 [g37].
- CTP + proton + 1,2-diisopentadecanoyl-sn-glycerol 3-phosphate (13-methyl-tetradecanoyl, iso-C15) => CDP-1,2-diisopentadecanoylglycerol (13-methyl-tetradecanoyl, iso-C15) + Diphosphate in the cytosol. isopentadecanoyl-phosphatidate cytidylyltransferase (EC 2.7.7.41), encoded by g.2193.peg.1010 [g163].
- CDP-1,2-diisopentadecanoylglycerol (13-methyl-tetradecanoyl, iso-C15) + L-serine => CMP + proton + Phosphatidylserine (13-methyl-tetradecanoyl, iso-C15) in the cytosol. isopentadecanoyl-CDPdiacylglycerol-serine O-phosphatidyltransferase (EC 2.7.8.8), encoded by g.2193.peg.360 [g469].
- proton + Phosphatidylserine (13-methyl-tetradecanoyl, iso-C15) => carbon dioxide + Phosphatidylethanolamine (13-methyl-tetradecanoyl, iso-C15) in the cytosol. isopentadecanoyl-phosphatidylserine decarboxylase (EC 4.1.1.65), encoded by g.2193.peg.488 [g17].
- Glycerol 3-phosphate + proton + fa3coa,Iso-C15:0 CoA Isopentadecanoyl-CoA => 1-isopentadecanoyl-sn-glycerol 3-phosphate (13-methyl-tetradecanoyl, iso-C15) + Coenzyme A in the cytosol. isopentadecanoyl-glycerol-3-phosphate O-acyltransferase (EC 2.3.1.15), encoded by g.2193.peg.1715 [g244] and g.2193.peg.1331 [g245].
- 1-isoheptadecanoyl-sn-glycerol 3-phosphate (15-methyl-hexadecanoyl, iso-C17) + fa11coa, Iso-C17:0 CoA Isoheptadecanoyl-CoA => Coenzyme A + 1,2-diisoheptadecanoyl-sn-glycerol 3-phosphate (15-methyl-hexadecanoyl, iso-C17) in the cytosol. isoheptadecanoyl-1-acylglycerol-3-phosphate O-acyltransferase (EC 2.3.1.51), encoded by g.2193.peg.1036 [g37].
- CTP + proton + 1,2-diisoheptadecanoyl-sn-glycerol 3-phosphate (15-methyl-hexadecanoyl, iso-C17) => CDP-1,2-diisoheptadecanoylglycerol (15-methyl-hexadecanoyl, iso-C17) + Diphosphate in the cytosol. isoheptadecanoyl-phosphatidate cytidylyltransferase (EC 2.7.7.41), encoded by g.2193.peg.1010 [g163].
- CDP-1,2-diisoheptadecanoylglycerol (15-methyl-hexadecanoyl, iso-C17) + Glycerol 3-phosphate => CMP + proton + Phosphatidylglycerophosphate (15-methyl-hexadecanoyl, iso-C17) in the cytosol. isoheptadecanoyl-CDPdiacylglycerolsn-glycerol-3-phosphate 3-phosphatidyltransferase (EC 2.7.8.5), encoded by Unknown [g12].
- Water + Phosphatidylglycerophosphate (15-methyl-hexadecanoyl, iso-C17) => Phosphatidylglycerol (15-methyl-hexadecanoyl, iso-C17) + hydrogenphosphate in the cytosol. isoheptadecanoyl-Phosphatidylglycerophosphate phosphohydrolase (EC 3.1.3.27), encoded by Unknown [g12].
- CDP-1,2-diisoheptadecanoylglycerol (15-methyl-hexadecanoyl, iso-C17) + L-serine => CMP + proton + Phosphatidylserine (15-methyl-hexadecanoyl, iso-C17) in the cytosol. isoheptadecanoyl-CDPdiacylglycerol-serine O-phosphatidyltransferase (EC 2.7.8.8), encoded by g.2193.peg.360 [g469].
- proton + Phosphatidylserine (15-methyl-hexadecanoyl, iso-C17) => carbon dioxide + Phosphatidylethanolamine (15-methyl-hexadecanoyl, iso-C17) in the cytosol. isoheptadecanoyl-phosphatidylserine decarboxylase (EC 4.1.1.65), encoded by g.2193.peg.488 [g17].
- Glycerol 3-phosphate + fa11coa, Iso-C17:0 CoA Isoheptadecanoyl-CoA => 1-isoheptadecanoyl-sn-glycerol 3-phosphate (15-methyl-hexadecanoyl, iso-C17) + Coenzyme A in the cytosol. isoheptadecanoyl-glycerol-3-phosphate O-acyltransferase (EC 2.3.1.15), encoded by g.2193.peg.1331 [g245] and g.2193.peg.1715 [g244].
- 1-isohexadecanoyl-sn-glycerol 3-phosphate (14-methyl-pentadecanoyl, iso-C16) + fa6coa,Iso-C16:0 CoA Isohexadecanoyl-CoA => Coenzyme A + proton + 1,2-diisohexadecanoyl-sn-glycerol 3-phosphate (14-methyl-pentadecanoyl, iso-C16) in the cytosol. isohexadecanoyl-1-acylglycerol-3-phosphate O-acyltransferase (EC 2.3.1.51), encoded by g.2193.peg.1036 [g37].
- CTP + proton + 1,2-diisohexadecanoyl-sn-glycerol 3-phosphate (14-methyl-pentadecanoyl, iso-C16) => CDP-1,2-diisohexadecanoylglycerol (14-methyl-pentadecanoyl, iso-C16) + Diphosphate in the cytosol. isohexadecanoyl-phosphatidate cytidylyltransferase (EC 2.7.7.41), encoded by g.2193.peg.1010 [g163].
- CDP-1,2-diisohexadecanoylglycerol (14-methyl-pentadecanoyl, iso-C16) + L-serine => CMP + proton + Phosphatidylserine (14-methyl-pentadecanoyl, iso-C16) in the cytosol. isohexadecanoyl-CDPdiacylglycerol-serine O-phosphatidyltransferase (EC 2.7.8.8), encoded by g.2193.peg.360 [g469].
- proton + Phosphatidylserine (14-methyl-pentadecanoyl, iso-C16) => carbon dioxide + Phosphatidylethanolamine (14-methyl-pentadecanoyl, iso-C16) in the cytosol. isohexadecanoyl-phosphatidylserine decarboxylase (EC 4.1.1.65), encoded by g.2193.peg.488 [g17].
- Glycerol 3-phosphate + proton + fa6coa,Iso-C16:0 CoA Isohexadecanoyl-CoA => 1-isohexadecanoyl-sn-glycerol 3-phosphate (14-methyl-pentadecanoyl, iso-C16) + Coenzyme A in the cytosol. isohexadecanoyl-glycerol-3-phosphate O-acyltransferase (EC 2.3.1.15), encoded by g.2193.peg.1715 [g244] and g.2193.peg.1331 [g245].
- 1-anteisopentadecanoyl-sn-glycerol 3-phosphate (12-methyl-tetradecanoyl, anteiso-C15) + fa4coa,Anteiso-C15:0 CoA Anteisopentadecanoyl-CoA => Coenzyme A + proton + 1,2-dianteisopentadecanoyl-sn-glycerol 3-phosphate (12-methyl-tetradecanoyl, anteiso-C15) in the cytosol. anteisopentadecanoyl-1-acylglycerol-3-phosphate O-acyltransferase (EC 2.3.1.51), encoded by g.2193.peg.1036 [g37].
- CTP + proton + 1,2-dianteisopentadecanoyl-sn-glycerol 3-phosphate (12-methyl-tetradecanoyl, anteiso-C15) => CDP-1,2-dianteisopentadecanoylglycerol (12-methyl-tetradecanoyl, anteiso-C15) + Diphosphate in the cytosol. anteisopentadecanoyl-phosphatidate cytidylyltransferase (EC 2.7.7.41), encoded by g.2193.peg.1010 [g163].
- CDP-1,2-dianteisopentadecanoylglycerol (12-methyl-tetradecanoyl, anteiso-C15) + L-serine => CMP + proton + Phosphatidylserine (12-methyl-tetradecanoyl, anteiso-C15) in the cytosol. anteisopentadecanoyl-CDPdiacylglycerol-serine O-phosphatidyltransferase (EC 2.7.8.8), encoded by g.2193.peg.360 [g469].
- proton + Phosphatidylserine (12-methyl-tetradecanoyl, anteiso-C15) => carbon dioxide + Phosphatidylethanolamine (12-methyl-tetradecanoyl, anteiso-C15) in the cytosol. anteisopentadecanoyl-phosphatidylserine decarboxylase (EC 4.1.1.65), encoded by g.2193.peg.488 [g17].
- fa4coa,Anteiso-C15:0 CoA Anteisopentadecanoyl-CoA + Glycerol 3-phosphate + proton => 1-anteisopentadecanoyl-sn-glycerol 3-phosphate (12-methyl-tetradecanoyl, anteiso-C15) + Coenzyme A in the cytosol. anteisopentadecanoyl-glycerol-3-phosphate O-acyltransferase (EC 2.3.1.15), encoded by g.2193.peg.1715 [g244] and g.2193.peg.1331 [g245].
- 1-anteisoheptadecanoyl-sn-glycerol 3-phosphate (14-methyl-hexadecanoyl, anteiso-C17) + fa12coa,Anteiso-C17:0 CoA Anteisoheptadecanoyl-CoA => Coenzyme A + 1,2-dianteisoheptadecanoyl-sn-glycerol 3-phosphate (14-methyl-hexadecanoyl, anteiso-C17) in the cytosol. anteisoheptadecanoyl-1-acylglycerol-3-phosphate O-acyltransferase (EC 2.3.1.51), encoded by g.2193.peg.1036 [g37].
- CTP + proton + 1,2-dianteisoheptadecanoyl-sn-glycerol 3-phosphate (14-methyl-hexadecanoyl, anteiso-C17) => CDP-1,2-dianteisoheptadecanoylglycerol (14-methyl-hexadecanoyl, anteiso-C17) + Diphosphate in the cytosol. anteisoheptadecanoyl-phosphatidate cytidylyltransferase (EC 2.7.7.41), encoded by g.2193.peg.1010 [g163].
- CDP-1,2-dianteisoheptadecanoylglycerol (14-methyl-hexadecanoyl, anteiso-C17) + Glycerol 3-phosphate => CMP + proton + Phosphatidylglycerophosphate (14-methyl-hexadecanoyl, anteiso-C17) in the cytosol. anteisoheptadecanoyl-CDPdiacylglycerolsn-glycerol-3-phosphate 3-phosphatidyltransferase (EC 2.7.8.5), encoded by Unknown [g12].
- Water + Phosphatidylglycerophosphate (14-methyl-hexadecanoyl, anteiso-C17) => Phosphatidylglycerol (14-methyl-hexadecanoyl, anteiso-C17) + hydrogenphosphate in the cytosol. anteisoheptadecanoyl-Phosphatidylglycerophosphate phosphohydrolase (EC 3.1.3.27), encoded by Unknown [g12].
- CDP-1,2-dianteisoheptadecanoylglycerol (14-methyl-hexadecanoyl, anteiso-C17) + L-serine => CMP + proton + Phosphatidylserine (14-methyl-hexadecanoyl, anteiso-C17) in the cytosol. anteisoheptadecanoyl-CDPdiacylglycerol-serine O-phosphatidyltransferase (EC 2.7.8.8), encoded by g.2193.peg.360 [g469].
- proton + Phosphatidylserine (14-methyl-hexadecanoyl, anteiso-C17) => carbon dioxide + Phosphatidylethanolamine (14-methyl-hexadecanoyl, anteiso-C17) in the cytosol. anteisoheptadecanoyl-phosphatidylserine decarboxylase (EC 4.1.1.65), encoded by g.2193.peg.488 [g17].
- fa12coa,Anteiso-C17:0 CoA Anteisoheptadecanoyl-CoA + Glycerol 3-phosphate => 1-anteisoheptadecanoyl-sn-glycerol 3-phosphate (14-methyl-hexadecanoyl, anteiso-C17) + Coenzyme A in the cytosol. anteisoheptadecanoyl-glycerol-3-phosphate O-acyltransferase (EC 2.3.1.15), encoded by g.2193.peg.1715 [g244] and g.2193.peg.1331 [g245].
- Dodecanoyl-ACP (n-C12:0ACP) + Glycerol 3-phosphate => 1-acyl-sn-glycerol 3-phosphate(2-) + acyl carrier protein in the cytosol. glycerol-3-phosphate acyltransferase (C12:0) (EC 2.3.1.15), encoded by g.2193.peg.1715 [g244] and g.2193.peg.1331 [g245].
- 1-acyl-sn-glycerol 3-phosphate(2-) + Dodecanoyl-ACP (n-C12:0ACP) => acyl carrier protein + 1,2-didodecanoyl-sn-glycerol 3-phosphate in the cytosol. 1-tetradecanoyl-sn-glycerol 3-phosphate O-acyltransferase (n-C12:0) (EC 2.3.1.51), encoded by g.2193.peg.1036 [g37].
- CTP + proton + 1,2-didodecanoyl-sn-glycerol 3-phosphate => CDP-1,2-didodecanoylglycerol + Diphosphate in the cytosol. CDP-diacylglycerol synthetase (n-C12:0) (EC 2.7.7.41), encoded by g.2193.peg.1010 [g163].
- CDP-1,2-didodecanoylglycerol + L-serine => CMP + proton + phosphatidylserine (didodecanoyl, n-C12:0) in the cytosol. Phosphatidylserine syntase (n-C12:0) (EC 2.7.8.8), encoded by g.2193.peg.360 [g469].
- proton + phosphatidylserine (didodecanoyl, n-C12:0) => carbon dioxide + phosphatidylethanolamine (didodecanoyl, n-C12:0) in the cytosol. Phosphatidylserine decarboxylase (n-C12:0) (EC 4.1.1.65), encoded by g.2193.peg.488 [g17].
- Glycerol 3-phosphate + Myristoyl-ACP (n-C14:0ACP) => 1-tetradecanoyl-sn-glycerol 3-phosphate + acyl carrier protein in the cytosol. glycerol-3-phosphate acyltransferase (C14:0) (EC 2.3.1.15), encoded by g.2193.peg.1715 [g244] and g.2193.peg.1331 [g245].
- 1-tetradecanoyl-sn-glycerol 3-phosphate + Myristoyl-ACP (n-C14:0ACP) => acyl carrier protein + 1,2-ditetradecanoyl-sn-glycerol 3-phosphate in the cytosol. 1-tetradecanoyl-sn-glycerol 3-phosphate O-acyltransferase (n-C14:0) (EC 2.3.1.51), encoded by g.2193.peg.1036 [g37].
- Glycerol 3-phosphate + cis-tetradec-7-enoyl-[acyl-carrier protein] (n-C14:1) => 1-tetradec-7-enoyl-sn-glycerol 3-phosphate + acyl carrier protein in the cytosol. glycerol-3-phosphate acyltransferase (C14:1) (EC 2.3.1.15), encoded by g.2193.peg.1331 [g245] and g.2193.peg.1715 [g244].
- 1-tetradec-7-enoyl-sn-glycerol 3-phosphate + cis-tetradec-7-enoyl-[acyl-carrier protein] (n-C14:1) => acyl carrier protein + 1,2-ditetradec-7-enoyl-sn-glycerol 3-phosphate in the cytosol. 1-tetradec-7-enoyl-sn-glycerol 3-phosphate O-acyltransferase (n-C14:1) (EC 2.3.1.51), encoded by g.2193.peg.1036 [g37].
- CTP + proton + 1,2-ditetradec-7-enoyl-sn-glycerol 3-phosphate => CDP-1,2-ditetradec-7-enoylglycerol + Diphosphate in the cytosol. CDP-diacylglycerol synthetase (n-C14:1) (EC 2.7.7.41), encoded by g.2193.peg.1010 [g163].
- CDP-1,2-ditetradec-7-enoylglycerol + L-serine => CMP + proton + phosphatidylserine (ditetradec-7-enoyl, n-C14:1) in the cytosol. Phosphatidylserine syntase (n-C14:1) (EC 2.7.8.8), encoded by g.2193.peg.360 [g469].
- proton + phosphatidylserine (ditetradec-7-enoyl, n-C14:1) => carbon dioxide + phosphatidylethanolamine (ditetradec-7-enoyl, n-C14:1) in the cytosol. Phosphatidylserine decarboxylase (n-C14:1) (EC 4.1.1.65), encoded by g.2193.peg.488 [g17].
- Glycerol 3-phosphate + Palmitoyl-ACP (n-C16:0ACP) => 1-hexadecanoyl-sn-glycerol 3-phosphate + acyl carrier protein in the cytosol. glycerol-3-phosphate acyltransferase (C16:0) (EC 2.3.1.15), encoded by g.2193.peg.1331 [g245] and g.2193.peg.1715 [g244].
- 1-hexadecanoyl-sn-glycerol 3-phosphate + Palmitoyl-ACP (n-C16:0ACP) => acyl carrier protein + 1,2-dihexadecanoyl-sn-glycerol 3-phosphate in the cytosol. 1-hexadecanoyl-sn-glycerol 3-phosphate O-acyltransferase (n-C16:0) (EC 2.3.1.51), encoded by g.2193.peg.1036 [g37].
- Glycerol 3-phosphate + cis-hexadec-9-enoyl-[acyl-carrier protein] (n-C16:1) => 1-hexadec-9-enoyl-sn-glycerol 3-phosphate + acyl carrier protein in the cytosol. glycerol-3-phosphate acyltransferase (C16:1) (EC 2.3.1.15), encoded by g.2193.peg.1715 [g244] and g.2193.peg.1331 [g245].
- 1-hexadec-9-enoyl-sn-glycerol 3-phosphate + cis-hexadec-9-enoyl-[acyl-carrier protein] (n-C16:1) => acyl carrier protein + 1,2-dihexadec-9-enoyl-sn-glycerol 3-phosphate in the cytosol. 1-hexadec-7-enoyl-sn-glycerol 3-phosphate O-acyltransferase (n-C16:1) (EC 2.3.1.51), encoded by g.2193.peg.1036 [g37].
- CTP + proton + 1,2-dihexadec-9-enoyl-sn-glycerol 3-phosphate => CDP-1,2-dihexadec-9-enoylglycerol + Diphosphate in the cytosol. CDP-diacylglycerol synthetase (n-C16:1) (EC 2.7.7.41), encoded by g.2193.peg.1010 [g163].
- CDP-1,2-dihexadec-9-enoylglycerol + L-serine => CMP + proton + phosphatidylserine (dihexadec-9-enoyl, n-C16:1) in the cytosol. Phosphatidylserine syntase (n-C16:1) (EC 2.7.8.8), encoded by g.2193.peg.360 [g469].
- proton + phosphatidylserine (dihexadec-9-enoyl, n-C16:1) => carbon dioxide + phosphatidylethanolamine (dihexadec-9enoyl, n-C16:1) in the cytosol. Phosphatidylserine decarboxylase (n-C16:1) (EC 4.1.1.65), encoded by g.2193.peg.488 [g17].
- Glycerol 3-phosphate + Octadecanoyl-ACP (n-C18:0ACP) => 1-octadecanoyl-sn-glycerol 3-phosphate + acyl carrier protein in the cytosol. glycerol-3-phosphate acyltransferase (C18:0) (EC 2.3.1.15), encoded by g.2193.peg.1715 [g244] and g.2193.peg.1331 [g245].
- 1-octadecanoyl-sn-glycerol 3-phosphate + Octadecanoyl-ACP (n-C18:0ACP) => acyl carrier protein + 1,2-dioctadecanoyl-sn-glycerol 3-phosphate in the cytosol. 1-octadecanoyl-sn-glycerol 3-phosphate O-acyltransferase (n-C18:0) (EC 2.3.1.51), encoded by g.2193.peg.1036 [g37].
- Glycerol 3-phosphate + cis-octadec-11-enoyl-[acyl-carrier protein] (n-C18:1) => 1-octadec-11-enoyl-sn-glycerol 3-phosphate + acyl carrier protein in the cytosol. glycerol-3-phosphate acyltransferase (C18:1) (EC 2.3.1.15), encoded by g.2193.peg.1715 [g244] and g.2193.peg.1331 [g245].
- 1-octadec-11-enoyl-sn-glycerol 3-phosphate + cis-octadec-11-enoyl-[acyl-carrier protein] (n-C18:1) => acyl carrier protein + 1,2-dioctadec-11-enoyl-sn-glycerol 3-phosphate in the cytosol. 1-octadec-7-enoyl-sn-glycerol 3-phosphate O-acyltransferase (n-C18:1) (EC 2.3.1.51), encoded by g.2193.peg.1036 [g37].
- CTP + proton + 1,2-dioctadec-11-enoyl-sn-glycerol 3-phosphate => CDP-1,2-dioctadec-11-enoylglycerol + Diphosphate in the cytosol. CDP-diacylglycerol synthetase (n-C18:1) (EC 2.7.7.41), encoded by g.2193.peg.1010 [g163].
- CDP-1,2-dioctadec-11-enoylglycerol + L-serine => CMP + proton + phosphatidylserine (dioctadec-11-enoyl, n-C18:1) in the cytosol. Phosphatidylserine syntase (n-C18:1) (EC 2.7.8.8), encoded by g.2193.peg.360 [g469].
- proton + phosphatidylserine (dioctadec-11-enoyl, n-C18:1) => carbon dioxide + phosphatidylethanolamine (dioctadec-11-enoyl, n-C18:1) in the cytosol. Phosphatidylserine decarboxylase (n-C18:1) (EC 4.1.1.65), encoded by g.2193.peg.488 [g17].
- Glycerol 3-phosphate + Nicotinamide adenine dinucleotide <=> Dihydroxyacetone phosphate + proton + Nicotinamide adenine dinucleotide - reduced in the cytosol. glycerol-3-phosphate dehydrogenase (NAD) (EC 1.1.1.94), encoded by g.2193.peg.1756 [g247] or g.2193.peg.1756 [g247].
- CTP + O-phosphonatoethanaminium(1-) + proton => CDP-ethanolamine(1-) + Diphosphate in the cytosol. phosphoethanolamine cytidyltransferase (EC 2.7.7.14), encoded by g.2193.peg.1833 [g389].

Subsystem: Glycerophospholipid metabolism